metaCycRxns (SysBioChalmers/RAVEN): L-arginine degradation XII
Organism: an organism or community that the file does not name
4 reactions.

reaction | equation | compartment | EC | gene rule | PMID
RXN-15645: arginine-acceptor transaminase | L-Arginine + Deaminated-Amine-Donors <-> Aminated-Amine-Donors + 2-Oxo-5-guanidinopentanoate | several | - | - | 24912400
4.1.1.75-RXN: 2-oxo-5-Guanidinopentanoate carboxy-lyase | 2-Oxo-5-guanidinopentanoate + H+ -> CO2 + 4-Guanidinobutanal | several | 4.1.1.75 | - | -
RXN-15646: 4-guanidinobutyraldehyde dehydrogenase | an oxidized electron carrier + 4-Guanidinobutanal + H2O -> 4-Guanidinobutanoate + A(H2) + H+ | several | - | - | 24912400
GUANIDINOBUTYRASE-RXN: 4-Guanidinobutanoate amidinohydrolase | 4-Guanidinobutanoate + H2O -> GABA + Urea | several | 3.5.3.7 | - | -